A KEGG organism pathway
Organism: Neisseria meningitidis G2136 (serogroup B) (Prokaryotes > Bacteria > Betaproteobacteria > Neisseria)
Projected from a reference pathway through KEGG orthologs, so not all of it need apply to this organism.
Only part of this genome's gene assignments is listed here.

## Reaction sequence 1
Step 1: Pyruvate + Thiamin diphosphate => 2-(alpha-Hydroxyethyl)thiamine diphosphate. Pyruvate + Thiamin diphosphate <=> 2-(alpha-Hydroxyethyl)thiamine diphosphate + CO2 (R00014, EC 1.2.4.1). Catalysed by pyruvate dehydrogenase E1 component: aceE (NMBG2136_1242).
Step 2: 2-(alpha-Hydroxyethyl)thiamine diphosphate + Enzyme N6-(lipoyl)lysine <=> [Dihydrolipoyllysine-residue acetyltransferase] S-acetyldihydrolipoyllysine + Thiamin diphosphate (R03270, EC 1.2.4.1). Catalysed by pyruvate dehydrogenase E1 component: aceE.
Step 3: [Dihydrolipoyllysine-residue acetyltransferase] S-acetyldihydrolipoyllysine => Acetyl-CoA + Enzyme N6-(dihydrolipoyl)lysine. Acetyl-CoA + Enzyme N6-(dihydrolipoyl)lysine <=> CoA + [Dihydrolipoyllysine-residue acetyltransferase] S-acetyldihydrolipoyllysine (R02569, EC 2.3.1.12). Catalysed by pyruvate dehydrogenase E2 component (dihydrolipoyllysine-residue acetyltransferase): aceF (NMBG2136_1243).
  Alternative to steps 1-3: Pyruvate => Acetyl-CoA. Pyruvate + CoA + NAD+ <=> Acetyl-CoA + CO2 + NADH + H+ (R00209, EC 1.2.1.104). Catalysed by pyruvate dehydrogenase E1 component: aceE; dihydrolipoyl dehydrogenase: NMBG2136_0919, NMBG2136_0928, NMBG2136_1244; pyruvate dehydrogenase E2 component (dihydrolipoyllysine-residue acetyltransferase): aceF.
Step 4: Enzyme N6-(dihydrolipoyl)lysine <=> Enzyme N6-(lipoyl)lysine. Enzyme N6-(dihydrolipoyl)lysine + NAD+ <=> Enzyme N6-(lipoyl)lysine + NADH + H+ (R07618, EC 1.8.1.4). Catalysed by dihydrolipoyl dehydrogenase: NMBG2136_0919, NMBG2136_0928, NMBG2136_1244.

## Reaction sequence 2
Step 1: Octanoyl-[acp] => [Lipoyl-carrier protein E2]-N6-octanoyl-L-lysine. Octanoyl-[acp] + Lipoyl-carrier protein E2 <=> [Lipoyl-carrier protein E2]-N6-octanoyl-L-lysine + Acyl-carrier protein (R12427, EC 2.3.1.181). Catalysed by lipoyl(octanoyl) transferase: lipB (NMBG2136_1094).
Step 2: [Lipoyl-carrier protein E2]-N6-octanoyl-L-lysine => Enzyme N6-(dihydrolipoyl)lysine. [Lipoyl-carrier protein E2]-N6-octanoyl-L-lysine + [Fe-S] cluster scaffold protein carrying a [4Fe-4S]2+ cluster + 2 S-Adenosyl-L-methionine + 2 Reduced [2Fe-2S] ferredoxin + 8 H+ <=> Enzyme N6-(dihydrolipoyl)lysine + [Fe-S] cluster scaffold protein + 2 Hydrogen sulfide + 4 Fe2+ + 2 L-Methionine + 2 5'-Deoxyadenosine + 2 Oxidized [2Fe-2S] ferredoxin (R12423, EC 2.8.1.8). Catalysed by lipoyl synthase: lipA (NMBG2136_1093).
Step 3: From the substrate of step 1: Octanoyl-[acp] => [Glycine cleavage system H]-N6-octanoyl-L-lysine. Octanoyl-[acp] + Glycine cleavage system H <=> [Glycine cleavage system H]-N6-octanoyl-L-lysine + Acyl-carrier protein (R12428, EC 2.3.1.181). Catalysed by lipoyl(octanoyl) transferase: lipB.
Step 4: [Glycine cleavage system H]-N6-octanoyl-L-lysine => Dihydrolipoylprotein. [Glycine cleavage system H]-N6-octanoyl-L-lysine + [Fe-S] cluster scaffold protein carrying a [4Fe-4S]2+ cluster + 2 S-Adenosyl-L-methionine + 2 Reduced [2Fe-2S] ferredoxin + 8 H+ <=> Dihydrolipoylprotein + [Fe-S] cluster scaffold protein + 2 Hydrogen sulfide + 4 Fe2+ + 2 L-Methionine + 2 5'-Deoxyadenosine + 2 Oxidized [2Fe-2S] ferredoxin (R12424, EC 2.8.1.8). Catalysed by lipoyl synthase: lipA.

## Reaction sequence 3
Step 1: Glycine + Lipoylprotein <=> [Protein]-S8-aminomethyldihydrolipoyllysine + CO2 (R03425, EC 1.4.4.2). Catalysed by glycine cleavage system P protein (glycine dehydrogenase): gcvP (NMBG2136_1551).
Step 2: [Protein]-S8-aminomethyldihydrolipoyllysine + Tetrahydrofolate <=> Dihydrolipoylprotein + 5,10-Methylenetetrahydrofolate + Ammonia (R04125, EC 2.1.2.10). Catalysed by glycine cleavage system T protein (aminomethyltransferase): gcvT (NMBG2136_0510).
Step 3: Dihydrolipoylprotein <=> Lipoylprotein. Dihydrolipoylprotein + NAD+ <=> Lipoylprotein + NADH + H+ (R03815, EC 1.8.1.4). Catalysed by dihydrolipoyl dehydrogenase: NMBG2136_0919, NMBG2136_0928, NMBG2136_1244.
Step 4: From the substrate of step 2: Glycine + Tetrahydrofolate => Ammonia + 5,10-Methylenetetrahydrofolate. Glycine + Tetrahydrofolate + NAD+ <=> 5,10-Methylenetetrahydrofolate + Ammonia + CO2 + NADH + H+ (R01221, EC 1.4.1.27). Catalysed by glycine cleavage system P protein (glycine dehydrogenase): gcvP; dihydrolipoyl dehydrogenase: NMBG2136_0919, NMBG2136_0928, NMBG2136_1244; glycine cleavage system T protein (aminomethyltransferase): gcvT; glycine cleavage system H protein: gcvH (NMBG2136_0511).

## Further reactions
  2-Oxoglutarate + Thiamin diphosphate => 3-Carboxy-1-hydroxypropyl-ThPP. 2-Oxoglutarate + Thiamin diphosphate <=> 3-Carboxy-1-hydroxypropyl-ThPP + CO2 (R00621, EC 1.2.4.2). Catalysed by 2-oxoglutarate dehydrogenase E1 component: sucA (NMBG2136_0926).
  3-Carboxy-1-hydroxypropyl-ThPP + Enzyme N6-(lipoyl)lysine <=> [Dihydrolipoyllysine-residue succinyltransferase] S-succinyldihydrolipoyllysine + Thiamin diphosphate (R03316, EC 1.2.4.2). Catalysed by 2-oxoglutarate dehydrogenase E1 component: sucA.
  [Dihydrolipoyllysine-residue succinyltransferase] S-glutaryldihydrolipoyllysine => Enzyme N6-(dihydrolipoyl)lysine + Glutaryl-CoA. Glutaryl-CoA + Enzyme N6-(dihydrolipoyl)lysine <=> CoA + [Dihydrolipoyllysine-residue succinyltransferase] S-glutaryldihydrolipoyllysine (R02571, EC 2.3.1.61). Catalysed by 2-oxoglutarate dehydrogenase E2 component (dihydrolipoamide succinyltransferase): sucB (NMBG2136_0927).
  [Dihydrolipoyllysine-residue succinyltransferase] S-succinyldihydrolipoyllysine => Succinyl-CoA + Enzyme N6-(dihydrolipoyl)lysine. Succinyl-CoA + Enzyme N6-(dihydrolipoyl)lysine <=> CoA + [Dihydrolipoyllysine-residue succinyltransferase] S-succinyldihydrolipoyllysine (R02570, EC 2.3.1.61). Catalysed by 2-oxoglutarate dehydrogenase E2 component (dihydrolipoamide succinyltransferase): sucB.

This pathway is Lipoic acid metabolism - Neisseria meningitidis G2136 (serogroup B).
KEGG pathway nmd00785
Class: Metabolism > Metabolism of cofactors and vitamins

## Modules complete in this genome
  Glycine cleavage system (M00621)
  Pyruvate oxidation, pyruvate => acetyl-CoA (M00307)
  Lipoic acid biosynthesis, plants and bacteria, octanoyl-ACP => dihydrolipoyl-E2/H (M00881)
